A KEGG organism pathway
Organism: Streptomyces sp. Mg1 (Prokaryotes > Bacteria > Actinomycetota > Streptomyces)
Derived from the reference map by orthology, which does not show that the pathway is active here.

## Reactions
- 2-Oxo-3-hydroxy-4-phosphobutanoate <=> O-Phospho-4-hydroxy-L-threonine. O-Phospho-4-hydroxy-L-threonine + 2-Oxoglutarate <=> 2-Oxo-3-hydroxy-4-phosphobutanoate + L-Glutamate (R05085, EC 2.6.1.52). Catalysed by phosphoserine aminotransferase: M444_15985.
- Pyridoxine phosphate => Pyridoxal phosphate. Pyridoxine phosphate + Oxygen <=> Hydrogen peroxide + Pyridoxal phosphate (R00278, EC 1.4.3.5). Catalysed by pyridoxamine 5'-phosphate oxidase: M444_15675, M444_15925.
- D-Ribose 5-phosphate + D-Glyceraldehyde 3-phosphate + L-Glutamine => Pyridoxal phosphate. D-Ribose 5-phosphate + D-Glyceraldehyde 3-phosphate + L-Glutamine <=> Pyridoxal phosphate + L-Glutamate + 3 H2O + Orthophosphate (R10089, EC 4.3.3.6). Catalysed by pyridoxal 5'-phosphate synthase pdxS subunit: M444_07955; pyridoxal 5'-phosphate synthase pdxT subunit: M444_07950.
- O-Phospho-4-hydroxy-L-threonine => 4-Hydroxy-L-threonine. O-Phospho-4-hydroxy-L-threonine + H2O <=> 4-Hydroxy-L-threonine + Orthophosphate (R05086, EC 4.2.3.1). Catalysed by threonine synthase: M444_16210, M444_22245, M444_23460.
- Pyridoxine <=> Pyridoxal. Pyridoxine + NADP+ <=> Pyridoxal + NADPH + H+ (R01708, EC 1.1.1.65). Catalysed by pyridoxine 4-dehydrogenase: M444_02780, M444_30820.
- Pyridoxine <=> Pyridoxal. Pyridoxine + Oxygen <=> Pyridoxal + Hydrogen peroxide (R01711, EC 1.4.3.5). Catalysed by pyridoxamine 5'-phosphate oxidase: M444_15675, M444_15925.
- Pyridoxamine phosphate => Pyridoxal phosphate. Pyridoxamine phosphate + H2O + Oxygen <=> Pyridoxal phosphate + Ammonia + Hydrogen peroxide (R00277, EC 1.4.3.5). Catalysed by pyridoxamine 5'-phosphate oxidase: M444_15675, M444_15925.
- Pyridoxamine <=> Pyridoxal. Pyridoxamine + H2O + Oxygen <=> Pyridoxal + Ammonia + Hydrogen peroxide (R01710, EC 1.4.3.5). Catalysed by pyridoxamine 5'-phosphate oxidase: M444_15675, M444_15925.

## Compounds on the reference map, across all species
Pyridoxal phosphate; L-Glutamine; D-Ribose 5-phosphate; D-Glyceraldehyde 3-phosphate; Succinate semialdehyde; Pyridoxal; Glycolaldehyde; D-Erythrose 4-phosphate; Pyridoxine; Pyridoxamine; Pyridoxine phosphate; Pyridoxamine phosphate; 4-Pyridoxate; 4-Pyridoxolactone; 2-(Acetamidomethylene)succinate; 3-Hydroxy-2-methylpyridine-5-carboxylate; 4-Phospho-D-erythronate; 2-(Hydroxymethyl)-4-oxobutanoate; 3-Hydroxy-2-methylpyridine-4,5-dicarboxylate; 2-(Hydroxymethyl)-3-(acetamidomethylene)succinate; 3-Hydroxy-4-hydroxymethyl-2-methylpyridine-5-carboxylate; 2-Methyl-3-hydroxy-5-formylpyridine-4-carboxylate; Isopyridoxal; 5-Pyridoxolactone; 2-Oxo-3-hydroxy-4-phosphobutanoate; O-Phospho-4-hydroxy-L-threonine; 4-Hydroxy-L-threonine; 2-Amino-3-oxo-4-phosphonooxybutyrate; 3-Amino-2-oxopropyl phosphate

This pathway is Vitamin B6 metabolism - Streptomyces sp. Mg1.
KEGG pathway strm00750
Class: Metabolism > Metabolism of cofactors and vitamins

## Modules complete in this genome
- Pyridoxal phosphate biosynthesis, R5P + glyceraldehyde-3P + glutamine => pyridoxal-P (M00916)

## Related pathways
- Glycolysis / Gluconeogenesis; Pentose phosphate pathway; Glyoxylate and dicarboxylate metabolism; Butanoate metabolism; Thiamine metabolism
